C_beijerinckii_13821 (DriesClose/Validation-PaRMMoSaHN): D-xylose degradation IV
Organism: an organism or community that the file does not name
6 reactions and 7 genes.

reaction | equation | compartment | EC | gene rule | PMID
Glycolate:NADP+ oxidoreductase | NADP + Glycolate <-> H+ + Glyoxalate + NADPH | cytosol | 1.1.1.26 | EGBHEG_12360 | -
Glycolate:NAD+ oxidoreductase | NAD + Glycolate -> H+ + Glyoxalate + NADH | cytosol | 1.1.1.26 | EGBHEG_12360 or EGBHEG_21415 | -
D-Glycerate:NAD+ 2-oxidoreductase | NAD + Glycerate <-> H+ + NADH + Hydroxypyruvate | cytosol | 1.1.1.26 | EGBHEG_05940 or EGBHEG_12360 or EGBHEG_21415 | -
2-dehydro-3-deoxy-L-pentonate glycolaldehyde-lyase (pyruvate-forming) | 2-Dehydro-3-deoxy-L-pentonate <-> Pyruvate + Glycolaldehyde | cytosol | 4.1.2.28 | EGBHEG_10770 | -
2-dehydro-3-deoxy-D-pentonate glycolaldehyde-lyase (pyruvate-forming) | 2-Dehydro-3-deoxy-D-xylonate <-> Pyruvate + Glycolaldehyde | cytosol | 4.1.2.28 | EGBHEG_10770 | -
D-Xylonate hydro-lyase | D-Xylonate -> H2O + 2-Dehydro-3-deoxy-D-xylonate | cytosol | 4.2.1.82 | EGBHEG_10775 or EGBHEG_10935 or EGBHEG_21435 | -

Genes: EGBHEG_12360, EGBHEG_21415, EGBHEG_05940, EGBHEG_10770, EGBHEG_10775, EGBHEG_10935, EGBHEG_21435